One subsystem of Bacillota_E_sp_3 (MetabioinfomicsLab/Sanguineti_2025_code), a genome-scale metabolic model of an organism or community that the file does not name: 3 reactions and 3 genes.

1. pyruvate ferredoxin oxidoreductase, EC 1.2.7.1, 1.2.7.2
   H+ + CO2 + Acetyl-CoA + 2 Reducedferredoxin ⇌ Pyruvate + CoA + 2 Oxidizedferredoxin  (cytosol)
   Genes: mca_mca_bin_173119_contig_39349_419_1300 and mca_mca_bin_173119_contig_57835_931_1710

2. PDH2, EC 1.2.7.1, 1.2.7.2
   2 H+ + Pyruvate + CoA + FMN → CO2 + Acetyl-CoA + FMNH2  (cytosol)
   Genes: mca_mca_bin_173119_contig_39349_419_1300 and mca_mca_bin_173119_contig_57835_931_1710

3. 2-oxobutanoate:ferredoxin 2-oxidoreductase (CoA-propionylating), EC 1.2.7.7
   CoA + 2-Oxobutyrate + 2 Oxidizedferredoxin → H+ + CO2 + Propionyl-CoA + 2 Reducedferredoxin  (cytosol)
   Genes: (mca_mca_bin_173119_contig_35183_1102_59 or mca_mca_bin_173119_contig_57835_931_1710) and mca_mca_bin_173119_contig_39349_419_1300

Subsystem: seed.pwy78